bin26.fa_assembly.RAST.mdl (vicru93/Community-scale-metabolic-modelling-in-AD): Terpenoid backbone biosynthesis
Organism: an organism or community that the file does not name
10 reactions and 12 genes.
The model file names no subsystems; reactions are grouped by the subsystem or pathway that their identifiers have in BiGG, VMH, KEGG or MetaCyc, so a group may be only a fragment of its pathway.

1. 1-Deoxy-D-xylulose-5-phosphate isomeroreductase (rxn03958_c0), EC 1.1.1.267
   NADP + 2-C-methyl-D-erythritol4-phosphate <-> NADPH + H+ + 1-deoxy-D-xylulose5-phosphate  (cytosol)
   Genes: bin26.fa_assembly.RAST.CDS.1303 and bin26.fa_assembly.RAST.CDS.574 and bin26.fa_assembly.RAST.CDS.1303_mRNA and bin26.fa_assembly.RAST.CDS.574_mRNA

2. CTP: 2-C-Methyl-D-erythritol 4-phosphate cytidylyltransferase (rxn03907_c0), EC 2.7.7.60
   CTP + 2-C-methyl-D-erythritol4-phosphate -> PPi + 4--cytidine5-diphospho-2-C-methyl-D-erythritol  (cytosol)
   Genes: bin26.fa_assembly.RAST.CDS.2823_mRNA and bin26.fa_assembly.RAST.CDS.2823

3. ATP:4-(Cytidine 5'-diphospho)-2-C-methyl-D-erythritol 2-phosphotransferase (rxn03908_c0), EC 2.7.1.148
   ATP + 4--cytidine5-diphospho-2-C-methyl-D-erythritol -> ADP + H+ + 2-phospho-4--cytidine5-diphospho-2-C-methyl-D-erythritol  (cytosol)
   Genes: bin26.fa_assembly.RAST.CDS.247_mRNA and bin26.fa_assembly.RAST.CDS.247

4. 2-Phospho-4-(cytidine 5'-diphospho)-2-C-methyl-D-erythritol CMP-lyase (cyclizing) (rxn03910_c0), EC 4.6.1.12
   2-phospho-4--cytidine5-diphospho-2-C-methyl-D-erythritol <-> CMP + 2-C-methyl-D-erythritol2-4-cyclodiphosphate  (cytosol)
   Genes: bin26.fa_assembly.RAST.CDS.2824_mRNA and bin26.fa_assembly.RAST.CDS.2824

5. 1-hydroxy-2-methyl-2-(E)-butenyl 4-diphosphate reductase (dmpp) (rxn08352_c0), EC 1.17.1.2
   NADH + H+ + 1-Hydroxy-2-methyl-2-butenyl 4-diphosphate -> DMAPP + H2O + NAD  (cytosol)

6. Dimethylallyl-diphosphate:isopentenyl-diphosphate (rxn01213_c0), EC 2.5.1.1
   Isopentenyldiphosphate + DMAPP -> Geranyldiphosphate + PPi + H+  (cytosol)

7. Geranyl-diphosphate:isopentenyl-diphosphate geranyltrans-transferase (rxn01466_c0), EC 2.5.1.10
   Isopentenyldiphosphate + Geranyldiphosphate -> PPi + H+ + Farnesyldiphosphate  (cytosol)

8. (2E,6E)-farnesyl-diphosphate:isopentenyl-diphosphate farnesyltranstransferase (adding 4 isopentenyl units) (rxn16108_c0), EC 2.5.1.30
   4 Isopentenyldiphosphate + Farnesyldiphosphate -> 4 PPi + 4 H+ + all-trans-Heptaprenyl diphosphate  (cytosol)
   Genes: bin26.fa_assembly.RAST.CDS.663_mRNA and bin26.fa_assembly.RAST.CDS.663

9. isopentenyl-diphosphate:NAD(P)+ oxidoreductase (rxn04113_c0), EC 1.17.1.2
   NADPH + H+ + 1-Hydroxy-2-methyl-2-butenyl 4-diphosphate -> H2O + NADP + Isopentenyldiphosphate  (cytosol)

10. PPTT (rxn03892_c0), EC 2.5.1.33, 2.5.1.-
   Isopentenyldiphosphate + pendp -> PPi + H+ + all-trans-Hexaprenyl diphosphate  (cytosol)
   Genes: bin26.fa_assembly.RAST.CDS.663_mRNA and bin26.fa_assembly.RAST.CDS.663